One subsystem of Shigella boydii CDC 3083-94_GCF_000020185.1.seed (wupeng1998/PEAR), a genome-scale metabolic model of Shigella boydii: 3 reactions and 3 genes.
The model file names no subsystems; reactions are grouped by the subsystem or pathway that their identifiers have in BiGG, VMH, KEGG or MetaCyc, so a group may be only a fragment of its pathway.

reaction | equation | compartment | EC | gene rule | PMID
Butanoyl-CoA:acetate CoA-transferase | Acetate + Butyryl-CoA <=> Acetyl-CoA + Butyrate | cytosol | 2.8.3.8 | WP_000805684.1 or WP_000805684.1 or WP_000805684.1 | -
(R)-Malate:NAD+ oxidoreductase (decarboxylating) | NAD + D-Malate => NADH + CO2 + Pyruvate | cytosol | 1.1.1.83 | WP_000978513.1 | -
Acetoacetate:CoA ligase (AMP-forming) | ATP + CoA + Acetoacetate => PPi + AMP + H+ + Acetoacetyl-CoA | cytosol | 6.2.1.16 | WP_012421625.1 | -

Subsystem: Butanoate metabolism